AGORA2 Streptococcus sanguinis SK1: CoA synthesis
Organism: Streptococcus sanguinis SK1
10 reactions and 13 genes.

1. 2 dehydropantoate formaldehyde lyase 3 methyl 2 oxobutanoate forming (2DHPL)
   2-Dehydropantoate ⇌ 3-methyl-2-oxobutanoate + formaldehyde  (cytosol)
   Genes: DQM63_RS00270 or A0W71_RS08270

2. acyl-carrier protein synthase (ACPS1), EC 2.7.8.7
   apoprotein + CoA → acyl carrier protein + H+ + adenosine 3,5-bismonophosphate(4-)  (cytosol)
   Genes: A0W71_RS03695 or (ppdK or A0W71_RS06920)

3. 2 dehydropantoate 2 reductase (DPRr), EC 1.1.1.169
   2-Dehydropantoate + H+ + NADPH ⇌ NADP+ + (R)-Pantoate  (cytosol)
   Genes: A0W71_RS08625 or ilvC

4. Pantothenate Kinase (PNTK), EC 2.7.1.33
   ATP + (R)-Pantothenate → D-4-Phosphopantothenate + ADP + H+  (cytosol)
   Genes: 888807.3.728_8.peg

5. Phosphopantothenate-Cysteine Ligase (PPNCL3), EC 6.3.2.-, 6.3.2.5
   D-4-Phosphopantothenate + ATP + L-cysteine → N-((R)-4-Phosphopantothenoyl)-L-cysteine + AMP + H+ + Diphosphate  (cytosol)
   Genes: A0W71_RS10740

6. Phosphopantothenoylcysteine Decarboxylase (PPCDC), EC 4.1.1.36
   N-((R)-4-Phosphopantothenoyl)-L-cysteine + H+ → CO2 + Pantetheine 4-phosphate  (cytosol)
   Genes: 888807.3.575.peg

7. Phosphopantetheine Adenylyltransferase (Ec 2.7.7.3) (PTPAT)
   ATP + H+ + Pantetheine 4-phosphate → Dephospho-CoA + Diphosphate  (cytosol)
   Genes: 888807.3.1119_15.peg

8. Dephospho Coenzyme A Kinase (DPCOAK), EC 2.7.1.24
   ATP + Dephospho-CoA → ADP + CoA + H+  (cytosol)
   Genes: 888807.3.192_12.peg

9. ATP:Pantothenate 4-Phosphotransferase (r0578), EC 2.7.1.33
   ATP + pantetheine ⇌ ADP + H+ + Pantetheine 4-phosphate  (cytosol)
   Genes: 888807.3.728_8.peg

10. (R)-4-Phosphopantothenate:L-Cysteine Ligase Ec:6.3.2.5 (r0671)
   D-4-Phosphopantothenate + CTP + L-cysteine → N-((R)-4-Phosphopantothenoyl)-L-cysteine + CMP + H+ + Diphosphate  (cytosol)
   Genes: 888807.3.576.peg

Genes: DQM63_RS00270, A0W71_RS08270, A0W71_RS03695, ppdK, A0W71_RS06920, 888807.3.192_12.peg, A0W71_RS08625, ilvC, 888807.3.728_8.peg, 888807.3.575.peg, A0W71_RS10740, 888807.3.1119_15.peg, 888807.3.576.peg